ModelinRefCondition_3mop_c (bgoli/cbmpy-dev): Sulfolipid Biosynthesis
Organism: an organism or community that the file does not name
10 reactions.
The model file names no subsystems; reactions are grouped by the subsystem or pathway that their identifiers have in BiGG, VMH, KEGG or MetaCyc, so a group may be only a fragment of its pathway.

1. UDP-6-sulfo-6-deoxyglucose sulfohydrolase (SQD1), EC 3.13.1.1
   H+ + UDPglucose + Sulfite => H2O + UDP-6-sulfoquinovose  (cytosol)

2. sulfoquinovosyltransferase  (n-C18_2) (SQD2_182_9_12)
   H2O + 1,2-Diacyl-sn-glycerol (dioctadec-9-12-dienoyl, n-C18_2) + UDP-6-sulfoquinovose => H+ + UDP + Sulfoquinovosyldiacylglycerol (n-C18_2)  (cytosol)

3. sulfoquinovosyltransferase  (n-C18_0) (SQD2_180)
   H2O + 1,2-Diacyl-sn-glycerol (dioctadecanoyl, n-C18_0) + UDP-6-sulfoquinovose => H+ + UDP + Sulfoquinovosyldiacylglycerol (n-C18_0)  (cytosol)

4. sulfoquinovosyltransferase  (n-C18_1) (SQD2_181_9)
   H2O + 1,2-Diacyl-sn-glycerol (dioctadec-9-enoyl, n-C18_1) + UDP-6-sulfoquinovose => H+ + UDP + Sulfoquinovosyldiacylglycerol (n-C18_1)  (cytosol)

5. sulfoquinovosyltransferase  (n-C18_4) (SQD2_184_6_9_12_15)
   H2O + 1,2-Diacyl-sn-glycerol (dioctadec-6-9-12-15-tetraenoyl, n-C18_4) + UDP-6-sulfoquinovose => H+ + UDP + Sulfoquinovosyldiacylglycerol (n-C18_4)  (cytosol)

6. sulfoquinovosyltransferase  (n-C18_3) (SQD2_183_9_12_15)
   H2O + 1,2-Diacyl-sn-glycerol (dioctadec-9-12-15-trienoyl, n-C18_3) + UDP-6-sulfoquinovose => H+ + UDP + Sulfoquinovosyldiacylglycerol (n-C18_3)  (cytosol)

7. sulfoquinovosyltransferase  (n-C16_1) (SQD2_161)
   H2O + 1,2-Diacyl-sn-glycerol (dihexadec-9-enoyl, n-C16_1) + UDP-6-sulfoquinovose => H+ + UDP + Sulfoquinovosyldiacylglycerol (n-C16_1)  (cytosol)

8. sulfoquinovosyltransferase  (n-C16_0) (SQD2_160)
   H2O + 1,2-Diacyl-sn-glycerol (dihexadecanoyl, n-C16_0) + UDP-6-sulfoquinovose => H+ + UDP + Sulfoquinovosyldiacylglycerol (n-C16_0)  (cytosol)

9. sulfoquinovosyltransferase  (n-C18_1) (SQD2_181)
   H2O + 1,2-Diacyl-sn-glycerol (dioctadec-11-enoyl, n-C18_1) + UDP-6-sulfoquinovose => H+ + UDP + Sulfoquinovosyldiacylglycerol (n-C18_1)  (cytosol)

10. sulfoquinovosyltransferase  (n-C18_3) (SQD2_183_6_9_12)
   H2O + 1,2-Diacyl-sn-glycerol (dioctadec-6-9-12-trienoyl, n-C18_3) + UDP-6-sulfoquinovose => H+ + UDP + Sulfoquinovosyldiacylglycerol (n-C18_3)  (cytosol)